Pantothenate and CoA biosynthesis in Buchnera aphidicola subsp. Schizaphis graminum (strain Sg)
Subsystem of Path2Models BMID000000141333, a genome-scale metabolic model of Buchnera aphidicola subsp. Schizaphis graminum (strain Sg). It holds 12 reactions and 18 genes.
The model assigns no subsystems; reactions are grouped by the KEGG pathway of their KEGG reaction, so a group may be only a fragment of its pathway. Arrows are two-way because the pipeline did not curate directions.

1. pyruvate:pyruvate acetaldehydetransferase (decarboxylating) (MNXR392_i), EC 2.2.1.6, 4.1.3.18
   H(+) + 2 pyruvate ⇌ CO(2) + 2-acetyllactate  (intracellular)
   Genes: ilvN [BUsg219] or BUSG_RS01155 [BUsg220] or MetaCyc_BU226_MONOMER or MetaCyc_BU225_MONOMER

2. 2,3-Dihydroxy-3-methylbutanoate:NADP+ oxidoreductase (isomerizing) (MNXR3145_i), EC 1.1.1.86
   H(+) + 2-acetyllactate + NADPH ⇌ NADP(+) + 2,3-dihydroxy-3-methylbutanoate  (intracellular)
   Genes: ilvC [BUsg575] or MetaCyc_BU599_MONOMER

3. 2,3-Dihydroxy-3-methylbutanoate hydro-lyase (MNXR1535_i), EC 4.2.1.9
   2,3-dihydroxy-3-methylbutanoate ⇌ H2O + 3-methyl-2-oxobutanoate  (intracellular)
   Genes: ilvD [BUsg576] or MetaCyc_BU600_MONOMER

4. 5,10-Methylenetetrahydrofolate:3-methyl-2-oxobutanoate hydroxymethyltransferase (MNXR3626_i), EC 2.1.2.11
   (6R)-5,10-methylenetetrahydrofolate + H2O + 3-methyl-2-oxobutanoate ⇌ (6S)-5,6,7,8-tetrahydrofolate + 2-dehydropantoate  (intracellular)
   Genes: panB [BUsg191] or MetaCyc_BU197_MONOMER

5. (R)-Pantoate:NADP+ 2-oxidoreductase (MNXR1788_i), EC 1.1.1.169
   H(+) + NADPH + 2-dehydropantoate ⇌ NADP(+) + (R)-pantoate  (intracellular)

6. (R)-Pantoate:beta-alanine ligase (AMP-forming) (MNXR4088_i), EC 6.3.2.1
   H(+) + diphosphate(3-) + AMP + (R)-pantothenate ⇌ beta-alanine zwitterion + ATP + (R)-pantoate  (intracellular)
   Genes: panC [BUsg190] or MetaCyc_BU196_MONOMER

7. Pantothenate amidohydrolase (MNXR6078_i), EC 3.5.1.22
   H2O + (R)-pantothenate ⇌ beta-alanine zwitterion + (R)-pantoate  (intracellular)
   Genes: panC [BUsg190]

8. L-Valine:2-oxoglutarate aminotransferase (MNXR32586_i), EC 2.6.1.42, 2.6.1.6
   3-methyl-2-oxobutanoate + L-glutamate ⇌ L-valine zwitterion + 2-oxoglutarate  (intracellular)
   Genes: MetaCyc_MONOMER_6028

9. ATP:dephospho-CoA 3'-phosphotransferase (MNXR1772_i), EC 2.7.1.24
   H(+) + CoA + ADP ⇌ ATP + 3'-dephospho-CoA(2-)  (intracellular)
   Genes: coaE [BUsg197]

10. ATP:pantetheine-4'-phosphate adenylyltransferase (MNXR4514_i), EC 2.7.7.3
   H(+) + ATP + D-pantetheine 4'-phosphate ⇌ diphosphate(3-) + 3'-dephospho-CoA(2-)  (intracellular)
   Genes: coaD [BUsg562] or MetaCyc_BU583_MONOMER

11. Dephospho-CoA nucleotidohydrolase (MNXR1773_i), EC 3.6.1.9
   H2O + 3'-dephospho-CoA(2-) ⇌ 2 H(+) + AMP + D-pantetheine 4'-phosphate  (intracellular)
   Genes: coaD [BUsg562]

12. CoA:apo-[acyl-carrier-protein] pantetheinephosphotransferase (MNXR35618_i), EC 2.7.8.-, 2.7.8.7
   CoA + apo-[acyl-carrier protein] ⇌ adenosine 3',5'-bisphosphate + holo-[acyl-carrier protein]  (intracellular)
   Genes: acpS [BUsg247] or MetaCyc_BU256_MONOMER